One subsystem of GCF_902652195.1 (pascalaldo/bigg_models_data), a genome-scale metabolic model of an organism or community that the file does not name: 49 reactions and 58 genes.
The model file names no subsystems; reactions are grouped by the subsystem or pathway that their identifiers have in BiGG, VMH, KEGG or MetaCyc, so a group may be only a fragment of its pathway.

reaction | equation | compartment | EC | gene rule | PMID
Adenine transport via proton symport (reversible) (periplasm) | Adenine [periplasm] + H+ [periplasm] → Adenine [cytosol] + H+ [cytosol] | several | - | CLOINNGCF_902652195_03325 | -
AEP transport via ABC system periplasm | 2-Aminoethylphosphonate [periplasm] + ATP [cytosol] + H2O [cytosol] → 2-Aminoethylphosphonate [cytosol] + ADP [cytosol] + H+ [cytosol] + Phosphate [cytosol] | several | - | CLOINNGCF_902652195_18315 or (CLOINNGCF_902652195_00735 and CLOINNGCF_902652195_07485 and CLOINNGCF_902652195_07490) | -
Quorum signal AI-2 exporter | (2R,4S)-2-methyl-2,3,3,4-tetrahydroxytetrahydrofuran [cytosol] → (2R,4S)-2-methyl-2,3,3,4-tetrahydroxytetrahydrofuran [periplasm] | several | - | CLOINNGCF_902652195_07390 | -
D-alanyl-D-alanine (DalaDala) transport via ABC system (periplasm) | D-Alanyl-D-alanine [periplasm] + ATP [cytosol] + H2O [cytosol] → ADP [cytosol] + D-Alanyl-D-alanine [cytosol] + H+ [cytosol] + Phosphate [cytosol] | several | - | CLOINNGCF_902652195_02785 or CLOINNGCF_902652195_02790 or (CLOINNGCF_902652195_02785 and CLOINNGCF_902652195_02790) | -
L-aspartate transport via ABC system (periplasm) | L-Aspartate [periplasm] + ATP [cytosol] + H2O [cytosol] → ADP [cytosol] + L-Aspartate [cytosol] + H+ [cytosol] + Phosphate [cytosol] | several | 3.6.3.21 | CLOINNGCF_902652195_14540 | -
Succinate:aspartate antiporter (periplasm) | L-Aspartate [periplasm] + Succinate [cytosol] ⇌ L-Aspartate [cytosol] + Succinate [periplasm] | several | - | CLOINNGCF_902652195_14035 | -
Succinate:fumarate antiporter (periplasm) | Fumarate [periplasm] + Succinate [cytosol] ⇌ Fumarate [cytosol] + Succinate [periplasm] | several | - | CLOINNGCF_902652195_14035 | -
Succinate:malate antiporter (periplasm) | L-Malate [periplasm] + Succinate [cytosol] ⇌ L-Malate [cytosol] + Succinate [periplasm] | several | - | CLOINNGCF_902652195_14035 | -
Calcium transport via ABC system (periplasm) | ATP [cytosol] + Calcium [periplasm] + H2O [cytosol] → ADP [cytosol] + Calcium [cytosol] + H+ [cytosol] + Phosphate [cytosol] | several | 3.6.3.8 | CLOINNGCF_902652195_07965 | -
Cellobiose transport via PEPPyr PTS | Cellobiose [extracellular space] + Phosphoenolpyruvate [cytosol] → 6-Phospho-beta-D-glucosyl-(1,4)-D-glucose [cytosol] + Pyruvate [cytosol] | several | - | CLOINNGCF_902652195_00265 or CLOINNGCF_902652195_04715 or (CLOINNGCF_902652195_02310 and CLOINNGCF_902652195_02320) or (CLOINNGCF_902652195_02815 and CLOINNGCF_902652195_13865) or (CLOINNGCF_902652195_00270 and CLOINNGCF_902652195_02815 and CLOINNGCF_902652195_13865) or (CLOINNGCF_902652195_00265 and CLOINNGCF_902652195_00270 and CLOINNGCF_902652195_02815 and CLOINNGCF_902652195_13865) or (CLOINNGCF_902652195_00265 and CLOINNGCF_902652195_02320 and CLOINNGCF_902652195_02815 and CLOINNGCF_902652195_03990 and CLOINNGCF_902652195_13865) or (CLOINNGCF_902652195_00270 and CLOINNGCF_902652195_02815 and CLOINNGCF_902652195_03995 and CLOINNGCF_902652195_13865 and CLOINNGCF_902652195_19360) | -
CO2 transporter via diffusion (periplasm) | CO2 [periplasm] ⇌ CO2 [cytosol] | several | - | none (spontaneous) | -
Co transport via diffusion (periplasm to cytosol) | Carbon monoxide [periplasm] ⇌ Carbon monoxide [cytosol] | several | - | none (spontaneous) | -
D-alanine transport via ABC peptide transporter | D-Alanine [periplasm] + ATP [cytosol] + H2O [cytosol] → ADP [cytosol] + D-Alanine [cytosol] + H+ [cytosol] + Phosphate [cytosol] | several | - | CLOINNGCF_902652195_20405 | -
Formaldehyde transport via diffusion (periplasm) | Formaldehyde [periplasm] ⇌ Formaldehyde [cytosol] | several | - | none (spontaneous) | -
Iron (II) transport via ABC system (GTP) (periplasm) | Fe2+ [periplasm] + GTP [cytosol] + H2O [cytosol] → Fe2+ [cytosol] + GDP [cytosol] + H+ [cytosol] + Phosphate [cytosol] | several | - | CLOINNGCF_902652195_10870 or CLOINNGCF_902652195_11505 | -
Iron (III) transport via ABC system (GTP) (periplasm) | Iron (Fe3+) [periplasm] + GTP [cytosol] + H2O [cytosol] → Iron (Fe3+) [cytosol] + GDP [cytosol] + H+ [cytosol] + Phosphate [cytosol] | several | - | CLOINNGCF_902652195_11505 | -
FMN transporter, periplasm | FMN C17H19N4O9P [cytosol] → FMN C17H19N4O9P [periplasm] | several | - | CLOINNGCF_902652195_02930 | -
Fructose transport via PEP:Pyr PTS (f6p generating) (periplasm) | D-Fructose [periplasm] + Phosphoenolpyruvate [cytosol] → D-Fructose 6-phosphate [cytosol] + Pyruvate [cytosol] | several | - | CLOINNGCF_902652195_11280 and CLOINNGCF_902652195_13550 | -
D-fructose transport via PEP:Pyr PTS (periplasm) | D-Fructose [periplasm] + Phosphoenolpyruvate [cytosol] → D-Fructose 1-phosphate [cytosol] + Pyruvate [cytosol] | several | - | CLOINNGCF_902652195_20310 or (CLOINNGCF_902652195_01205 and CLOINNGCF_902652195_20310) | -
Fumarate transport via proton symport (3 H) (periplasm) | Fumarate [periplasm] + 3 H+ [periplasm] → Fumarate [cytosol] + 3 H+ [cytosol] | several | - | CLOINNGCF_902652195_14035 | -
D-galactose transport via ABC system (periplasm) | ATP [cytosol] + D-Galactose [periplasm] + H2O [cytosol] → ADP [cytosol] + D-Galactose [cytosol] + H+ [cytosol] + Phosphate [cytosol] | several | 3.6.3.17 | CLOINNGCF_902652195_12515 or (CLOINNGCF_902652195_05635 and CLOINNGCF_902652195_12515) or (CLOINNGCF_902652195_12515 and CLOINNGCF_902652195_12520) | -
D-glucose transport via ABC system (periplasm) | ATP [cytosol] + D-Glucose [periplasm] + H2O [cytosol] → ADP [cytosol] + D-Glucose [cytosol] + H+ [cytosol] + Phosphate [cytosol] | several | 3.6.3.17 | CLOINNGCF_902652195_07490 or CLOINNGCF_902652195_12515 or (CLOINNGCF_902652195_05635 and CLOINNGCF_902652195_12515) or (CLOINNGCF_902652195_12515 and CLOINNGCF_902652195_12520) | -
D-glucose transport via PEP:Pyr PTS (periplasm) | D-Glucose [periplasm] + Phosphoenolpyruvate [cytosol] → D-Glucose 6-phosphate [cytosol] + Pyruvate [cytosol] | several | - | CLOINNGCF_902652195_04725 or (CLOINNGCF_902652195_11280 and CLOINNGCF_902652195_13550) | -
Glycerol transport via channel (periplasm) | Glycerol [cytosol] ⇌ Glycerol [periplasm] | several | - | none (spontaneous) | -
Guanine transport in via proton symport (periplasm) | Guanine [periplasm] + H+ [periplasm] → Guanine [cytosol] + H+ [cytosol] | several | - | CLOINNGCF_902652195_14290 | -
H2O transport via diffusion (periplasm) | H2O [periplasm] ⇌ H2O [cytosol] | several | - | none (spontaneous) | -
Hydrogen transport diffusion (periplasm) | Hydrogen [periplasm] ⇌ Hydrogen [cytosol] | several | - | none (spontaneous) | -
H+/K+ gastric/non-gastric P-ATPase and ABC ATPase (periplasm) | ATP [cytosol] + H2O [cytosol] + Potassium [periplasm] → ADP [cytosol] + H+ [periplasm] + Potassium [cytosol] + Phosphate [cytosol] | several | 3.6.3.10, 3.6.3.12 | CLOINNGCF_902652195_00345 and CLOINNGCF_902652195_00350 | -
Hypoxanthine transport in via proton symport (periplasm) | H+ [periplasm] + Hypoxanthine [periplasm] → H+ [cytosol] + Hypoxanthine [cytosol] | several | - | CLOINNGCF_902652195_14290 | -
Lactose transport via proton aniport (periplasm) | H+ [periplasm] + Lactose [cytosol] → H+ [cytosol] + Lactose [periplasm] | several | - | CLOINNGCF_902652195_02655 | -
2-O-alpha-mannosyl-D-glycerate transport via PEP:Pyr PTS (periplasm) | 2(alpha-D-Mannosyl)-D-glycerate [periplasm] + Phosphoenolpyruvate [cytosol] → 2(alpha-D-Mannosyl-6-phosphate)-D-glycerate [cytosol] + Pyruvate [cytosol] | several | - | CLOINNGCF_902652195_17130 or CLOINNGCF_902652195_20320 | -
Magnesium transport in via proton symport (periplasm) | H+ [periplasm] + Magnesium [periplasm] → H+ [cytosol] + Magnesium [cytosol] | several | - | CLOINNGCF_902652195_00410 | -
Manganese transport in via permease (no H+) | Manganese [cytosol] → Manganese [periplasm] | several | - | CLOINNGCF_902652195_17225 | -
Mannitol transport via PEP:Pyr PTS (periplasm) | D-Mannitol [periplasm] + Phosphoenolpyruvate [cytosol] → D-Mannitol 1-phosphate [cytosol] + Pyruvate [cytosol] | several | - | CLOINNGCF_902652195_04590 or CLOINNGCF_902652195_09825 or (CLOINNGCF_902652195_21050 and CLOINNGCF_902652195_21075) | -
L-Prolinylglycine (Pro-Gly) transport via ABC system (periplasm) | ATP [cytosol] + H2O [cytosol] + L-Prolinylglycine [periplasm] → ADP [cytosol] + H+ [cytosol] + Phosphate [cytosol] + L-Prolinylglycine [cytosol] | several | - | CLOINNGCF_902652195_02785 or CLOINNGCF_902652195_02790 or (CLOINNGCF_902652195_02785 and CLOINNGCF_902652195_02790) | -
Putrescine transport via ABC system (periplasm) | ATP [cytosol] + H2O [cytosol] + Putrescine [periplasm] → ADP [cytosol] + H+ [cytosol] + Phosphate [cytosol] + Putrescine [cytosol] | several | 3.6.3.31 | CLOINNGCF_902652195_07490 | -
R 3 Hydroxy acid transport diffusion C101   periplasm | 3 Hydroxy 4Z decenic acid [periplasm] ⇌ 3 Hydroxy 4Z decenic acid [cytosol] | several | - | - | -
R 3 Hydroxy acid transport diffusion C120   periplasm | 3 Hydroxydodecanoic acid [periplasm] ⇌ 3 Hydroxydodecanoic acid [cytosol] | several | - | - | -
Thiamine transport via ABC system (periplasm) | ATP [cytosol] + H2O [cytosol] + Thiamin [periplasm] → ADP [cytosol] + H+ [cytosol] + Phosphate [cytosol] + Thiamin [cytosol] | several | - | CLOINNGCF_902652195_18880 or CLOINNGCF_902652195_20795 | -
Chromate transport via ABC system (periplasm) | ATP [cytosol] + Chromate [periplasm] + H2O [cytosol] → ADP [cytosol] + Chromate [cytosol] + H+ [cytosol] + Phosphate [cytosol] | several | - | CLOINNGCF_902652195_00180 or CLOINNGCF_902652195_17110 | -
Chromate transport out via proton antiport (cytoplasm to periplasm) | Chromate [cytosol] + H+ [periplasm] → Chromate [periplasm] + H+ [cytosol] | several | - | CLOINNGCF_902652195_06400 | -
L-cysteine export via ABC system (cytoplasm to periplasm) | ATP [cytosol] + L-Cysteine [cytosol] + H2O [cytosol] → ADP [cytosol] + L-Cysteine [periplasm] + H+ [cytosol] + Phosphate [cytosol] | several | 3.6.3.21 | CLOINNGCF_902652195_11235 | -
L-cysteine uptake via ABC system (periplasm) | ATP [cytosol] + L-Cysteine [periplasm] + H2O [cytosol] → ADP [cytosol] + L-Cysteine [cytosol] + H+ [cytosol] + Phosphate [cytosol] | several | 3.6.3.21 | CLOINNGCF_902652195_07830 or CLOINNGCF_902652195_14660 | -
L-cysteine export via facilitated transport | L-Cysteine [cytosol] → L-Cysteine [periplasm] | several | - | CLOINNGCF_902652195_16345 or CLOINNGCF_902652195_19870 | -
Glutathione export via ABC system (cytoplasm to periplasm) | ATP [cytosol] + Reduced glutathione [cytosol] + H2O [cytosol] → ADP [cytosol] + Reduced glutathione [periplasm] + H+ [cytosol] + Phosphate [cytosol] | several | - | CLOINNGCF_902652195_11235 | -
Reduced glutathione via ABC system (periplasm) | ATP [cytosol] + Reduced glutathione [periplasm] + H2O [cytosol] → ADP [cytosol] + Reduced glutathione [cytosol] + H+ [cytosol] + Phosphate [cytosol] | several | - | CLOINNGCF_902652195_02790 | -
L-valine transport via ABC system (periplasm) | ATP [cytosol] + H2O [cytosol] + L-Valine [periplasm] → ADP [cytosol] + H+ [cytosol] + Phosphate [cytosol] + L-Valine [cytosol] | several | - | CLOINNGCF_902652195_20405 or CLOINNGCF_902652195_20410 or (CLOINNGCF_902652195_20405 and CLOINNGCF_902652195_20410) or (CLOINNGCF_902652195_20410 and CLOINNGCF_902652195_20420) or (CLOINNGCF_902652195_20405 and CLOINNGCF_902652195_20410 and CLOINNGCF_902652195_20420) | -
L-valine transport out via proton antiport (periplasm) | H+ [periplasm] + L-Valine [cytosol] → H+ [cytosol] + L-Valine [periplasm] | several | - | CLOINNGCF_902652195_09745 | -
L-valine reversible transport via proton symport (periplasm) | H+ [periplasm] + L-Valine [periplasm] → H+ [cytosol] + L-Valine [cytosol] | several | - | CLOINNGCF_902652195_09745 | -

Subsystem: Transport, Inner Membrane